Valine, leucine, and isoleucine metabolism in an organism or community that the file does not name
Subsystem of SRR9220375.asm1 (Gibbons-Lab/2021_microbiome_course_data), a genome-scale metabolic model of an organism or community that the file does not name. It holds 25 reactions and 44 genes.
The model file names no subsystems; reactions are grouped by the subsystem or pathway that their identifiers have in BiGG, VMH, KEGG or MetaCyc, so a group may be only a fragment of its pathway.

reaction | equation | compartment | EC | gene rule | PMID
3HBCOAHL: 3-hydroxyisobutyryl-CoA hydrolase | (S)-3-Hydroxyisobutyryl-CoA + H2O -> 3-Hydroxy-2-methylpropanoate + Coenzyme A + H+ | cytosol | 3.1.2.4 | k141_1073_46 | -
HIBDkt: 3-hydroxyisobutyrate dehydrogenase | 3-Hydroxy-2-methylpropanoate + Nicotinamide adenine dinucleotide -> H+ + (S)-Methylmalonate semialdehyde + Nicotinamide adenine dinucleotide - reduced | cytosol | 1.1.1.35 | k141_972_130 | -
ACOADH2: Acyl CoA dehydrogenase  isobutyryl CoA | 2 Isobutyryl-CoA + O2 -> 2 2-Methylprop-2-enoyl-CoA + 2 H2O | cytosol | 1.3.99.2 | k141_1580_2 | -
DHAD1: Dihydroxy-acid dehydratase (2,3-dihydroxy-3-methylbutanoate) | (R)-2,3-Dihydroxy-3-methylbutanoate -> 3-Methyl-2-oxobutanoate + H2O | cytosol | 4.2.1.9 | k141_1206_349 or k141_1374_7 or k141_321_5 | -
IPPS: 2-isopropylmalate synthase | 3-Methyl-2-oxobutanoate + Acetyl-CoA + H2O -> 3-Carboxy-3-hydroxy-4-methylpentanoate + Coenzyme A + H+ | cytosol | 2.3.3.13 | k141_1531_113 or k141_41_1 or k141_832_3 | -
IPPMIb: 2-isopropylmalate hydratase | 2-Isopropylmaleate + H2O <-> 3-Carboxy-3-hydroxy-4-methylpentanoate | cytosol | 4.2.1.33 | k141_1531_110 or k141_1531_111 or (k141_1531_110 and k141_1531_111) or (k141_1531_110 and k141_832_4) or (k141_1531_110 and k141_916_1) or (k141_1531_111 and k141_832_4) | -
VALTA: Valine transaminase | 2-Oxoglutarate + L-Valine <-> 3-Methyl-2-oxobutanoate + L-Glutamate | cytosol | 2.6.1.42, 2.6.1.6 | k141_1322_3 or k141_1374_6 or k141_368_417 or k141_889_5 | -
VPAMTr: Valine-pyruvate aminotransferase | 3-Methyl-2-oxobutanoate + L-Alanine <-> Pyruvate + L-Valine | cytosol | 2.6.1.66 | k141_203_35 or k141_598_4 | -
ACHBS: 2-aceto-2-hydroxybutanoate synthase | 2-Oxobutanoate + H+ + Pyruvate -> (S)-2-Aceto-2-hydroxybutanoate + CO2 | cytosol | 2.2.1.6 | k141_1374_4 or k141_1531_115 or k141_1531_116 or k141_550_132 or k141_559_6 or (k141_1374_4 and k141_1374_5) or (k141_1374_4 and k141_1531_116) or (k141_1531_115 and k141_1531_116) or (k141_1531_115 and k141_559_6) or (k141_1531_116 and k141_1592_72) or (k141_1531_116 and k141_550_132) or (k141_203_143 and k141_203_144) | -
KARA2: Ketol-acid reductoisomerase (2-Acetolactate) | (S)-2-Aceto-2-hydroxybutanoate + H+ + Nicotinamide adenine dinucleotide phosphate - reduced <-> (R)-2,3-Dihydroxy-3-methylpentanoate + Nicotinamide adenine dinucleotide phosphate | cytosol | 1.1.1.86 | k141_1374_10 or k141_1549_1 | -
DHAD2: Dihydroxy-acid dehydratase (2,3-dihydroxy-3-methylpentanoate) | (R)-2,3-Dihydroxy-3-methylpentanoate -> (S)-3-Methyl-2-oxopentanoate + H2O | cytosol | 4.2.1.9 | k141_1206_349 or k141_1374_7 or k141_321_5 | -
ILETA: Isoleucine transaminase | 2-Oxoglutarate + L-Isoleucine <-> (S)-3-Methyl-2-oxopentanoate + L-Glutamate | cytosol | 2.6.1.42 | k141_1322_3 or k141_1374_6 or k141_368_417 | -
LEUTA: Leucine transaminase | 2-Oxoglutarate + L-Leucine <-> 4-Methyl-2-oxopentanoate + L-Glutamate | cytosol | 2.6.1.42, 2.6.1.6, 2.6.1.67 | k141_1322_3 or k141_1374_6 or k141_368_417 | -
LEUTAi: Leucine transaminase (irreversible) | 4-Methyl-2-oxopentanoate + L-Glutamate -> 2-Oxoglutarate + L-Leucine | cytosol | 2.6.1.42, 2.6.1.6, 2.6.1.67 | k141_1374_6 or k141_925_91 | -
ACLS: Acetolactate synthase | H+ + 2 Pyruvate -> (S)-2-Acetolactate + CO2 | cytosol | 2.2.1.6 | k141_1374_4 or k141_1374_8 or k141_1531_115 or k141_1531_116 or k141_550_132 or k141_559_6 or (k141_1374_4 and k141_1374_5) or (k141_1374_4 and k141_1531_116) or (k141_1531_115 and k141_1531_116) or (k141_1531_115 and k141_559_6) or (k141_1531_116 and k141_1592_72) or (k141_203_143 and k141_203_144) | -
KARA1: Ketol-acid reductoisomerase (2,3-dihydroxy-3-methylbutanoate) | (R)-2,3-Dihydroxy-3-methylbutanoate + Nicotinamide adenine dinucleotide phosphate <-> (S)-2-Acetolactate + H+ + Nicotinamide adenine dinucleotide phosphate - reduced | cytosol | 1.1.1.383, 1.1.1.86 | k141_1374_10 or k141_1549_1 | -
IBHH | 2 methylbutyraldehyde + Nicotinamide adenine dinucleotide - reduced <-> H+ + Isobutanol + Nicotinamide adenine dinucleotide | cytosol | - | k141_203_53 or k141_368_191 | -
IPMD: 3-isopropylmalate dehydrogenase | 3-Carboxy-2-hydroxy-4-methylpentanoate + Nicotinamide adenine dinucleotide -> 3-Carboxy-4-methyl-2-oxopentanoate + H+ + Nicotinamide adenine dinucleotide - reduced | cytosol | 1.1.1.85 | k141_1206_300 or k141_1531_112 or k141_368_377 or k141_832_1 | -
OMCDC: 2-Oxo-4-methyl-3-carboxypentanoate decarboxylation | 3-Carboxy-4-methyl-2-oxopentanoate + H+ -> 4-Methyl-2-oxopentanoate + CO2 | cytosol | 1.1.1.85 | k141_1531_112 or k141_368_377 (can also be spontaneous) | -
IPPMIa: 3-isopropylmalate dehydratase | 3-Carboxy-2-hydroxy-4-methylpentanoate <-> 2-Isopropylmaleate + H2O | cytosol | 4.2.1.33 | k141_1531_111 or (k141_1531_110 and k141_1531_111) or (k141_1531_110 and k141_832_4) or (k141_1531_110 and k141_916_1) or (k141_1531_111 and k141_832_4) | -
IVCS: Isovaleryl CoA synthetase | 3-Methylbutanoic acid + ATP + Coenzyme A -> AMP + Isovaleryl-CoA + Diphosphate | cytosol | - | k141_1620_1 | -
MB2CFO | Flavin adenine dinucleotide oxidized + 2-methylbutanoyl-CoA -> Trans-2-Methylbut-2-enoyl-CoA + Flavin adenine dinucleotide reduced + 4 H+ | cytosol | - | k141_1580_2 | -
MMSAD1: Methylmalonate semialdehyde dehydrogenase | 2-Methyl-3-oxopropanoate + Coenzyme A + Nicotinamide adenine dinucleotide -> CO2 + Nicotinamide adenine dinucleotide - reduced + Propanoyl-CoA | cytosol | 1.2.1.27 | k141_550_196 | -
THRD_L: L-threonine deaminase | L-Threonine -> 2-Oxobutanoate + Ammonium | cytosol | 4.3.1.19 | k141_1206_311 or k141_1336_3 or k141_1374_8 or k141_1531_115 or k141_1531_116 or k141_695_180 or k141_972_126 | -
ilvg: Isoleucine biosynthesi step i | 2-Oxobutanoate + Hydroxy ethyl Thiamin diphosphate -> (S)-2-Aceto-2-hydroxybutanoate + Thiamine diphosphate | cytosol | - | (k141_1374_4 and k141_1374_5) or (k141_1531_115 and k141_1531_116) or (k141_203_143 and k141_203_144) | -